Generated from BioCyc Pathway/Genome Database (SystemsBioinformatics/pub-data): biotin-carboxyl carrier protein assembly
Organism: an organism or community that the file does not name
3 reactions and 4 genes.

1. Biotin holoenzyme synthetase, EC 6.3.4.15
   a [biotin carboxyl-carrier protein]-L-lysine + biotin + ATP -> a [biotin carboxyl-carrier protein]-N6-biotinyl-L-lysine + AMP + H+ + diphosphate  (CCO-CYTOSOL)
   Genes: BP0098
   Note: BIOCYC: BIOTINLIG-RXN

2. RXN-7101
   2 a [biotin carboxyl-carrier protein]-N6-biotinyl-L-lysine -> a [biotin carboxyl-carrier-protein dimer]-N6-biotinyl-L-lysine  (CCO-CYTOSOL)
   Note: BIOCYC: RXN-7101

3. biotin carboxylase, EC 6.3.4.14
   a [biotin carboxyl-carrier-protein dimer]-N6-biotinyl-L-lysine + hydrogencarbonate + ATP -> a [carboxyl-carrier protein dimer]-N6-carboxybiotinyl-L-lysine + ADP + phosphate + H+  (CCO-CYTOSOL)
   Genes: (BP2996) or (BP0449) or (BP0889)
   Note: BIOCYC: BIOTIN-CARBOXYL-RXN

Genes: BP0098, BP2996, BP0449, BP0889